AGORA 1.03 Bacteroides sp. D20: Nucleotide salvage pathway
Organism: Bacteroides sp. D20
3 reactions and 2 genes.

1. Adenine Phosphoribosyltransferase (ADPT), EC 2.4.2.7, 2.4.2.8
   Adenine + 5-Phospho-alpha-D-ribose 1-diphosphate -> AMP + Diphosphate  (cytosol)
   Genes: 585543.3.peg.1958

2. Guanine Phosphoribosyltransferase (GUAPRT), EC 2.4.2.22, 2.4.2.7, 2.4.2.8
   Guanine + 5-Phospho-alpha-D-ribose 1-diphosphate -> GMP + Diphosphate  (cytosol)
   Genes: 585543.3.peg.334

3. Hypoxanthine Phosphoribosyltransferase (Hypoxanthine) (HXPRT), EC 2.4.2.8
   Hypoxanthine + 5-Phospho-alpha-D-ribose 1-diphosphate -> IMP + Diphosphate  (cytosol)
   Genes: 585543.3.peg.334